One subsystem of PlantCoreMetabolism v2.0.0 (ljs1002/A-role-for-fermentation-in-aerobic-conditions-as-revealed-by-computational-analysis), a genome-scale metabolic model of an organism or community that the file does not name: 4 reactions.

1. NADH-DEHYDROG-A-RXN:NADH dehydrogenase (ubiquinone), EC 1.6.5.3
   5 H+ [mitochondrion] + UBIQUINONE [mitochondrion innermembrane interacting with cristal space] + NADH [mitochondrion] => NAD [mitochondrion] + 4 H+ [mitochondrial intermembrane space] + UBIQUINOL [mitochondrion innermembrane interacting with cristal space]

2. NADH-DEHYDROG-A-RXN:NADH dehydrogenase (ubiquinone), EC 1.6.5.3
   UBIQUINONE [mitochondrion innermembrane interacting with inter membrane space] + NADH [mitochondrion] + 5 H+ [mitochondrion] => 4 H+ [cytoplasm] + NAD [mitochondrion] + UBIQUINOL [mitochondrion innermembrane interacting with inter membrane space]

3. RXN-7703:NIL, EC 3.1.3.-
   H2O + 0.3 H+ + NADP => 0.3 aPi + NAD + 0.7 Pi  (cytoplasm)

4. NADH-KINASE-RXN:NIL, EC 2.7.1.86
   0.35 aATP + NADH + 0.65 ATP => NADPH + 0.5 ADP + 0.85 H+ + 0.5 aADP  (cytoplasm)

Subsystem: NAD/NADHphosphorylationanddephosphorylation